One subsystem of EMBL GEMs Clostridium butyricum KNU L09, a genome-scale metabolic model of Clostridium butyricum KNU L09: 34 reactions and 30 genes.
The model file names no subsystems; reactions are grouped by the subsystem or pathway that their identifiers have in BiGG, VMH, KEGG or MetaCyc, so a group may be only a fragment of its pathway.

reaction | equation | compartment | EC | gene rule | PMID
Acetaldehyde reversible transport | Acetaldehyde [extracellular space] ⇌ Acetaldehyde [cytosol] | several | - | none (spontaneous) | -
N-acetylneuraminate proton symport | N-Acetylneuraminate [extracellular space] + H+ [extracellular space] → N-Acetylneuraminate [cytosol] + H+ [cytosol] | several | - | - | -
L alanine reversible transport via proton symport | L-Alanine [extracellular space] + H+ [extracellular space] ⇌ L-Alanine [cytosol] + H+ [cytosol] | several | - | WP_081256847.1 | -
Alanine-Sodium symporter | L-Alanine [extracellular space] + Sodium [extracellular space] → L-Alanine [cytosol] + Sodium [cytosol] | several | - | WP_051238863.1 | -
D arabinose reversible transport | D Arabinose [extracellular space] ⇌ D Arabinose [cytosol] | several | - | - | -
L arganine reversible transport via proton symport | L-Arginine [extracellular space] + H+ [extracellular space] → L-Arginine [cytosol] + H+ [cytosol] | several | - | FF104_RS06730 | -
Benzoate transport (diffusion) | Benzoate [extracellular space] ⇌ Benzoate [cytosol] | several | - | none (spontaneous) | -
Lysine/Cadaverine antiporter | 1,5-Diaminopentane [cytosol] + H+ [extracellular space] + L-Lysine [extracellular space] → H+ [cytosol] + L-Lysine [cytosol] + 1,5-Diaminopentane [extracellular space] | several | - | - | -
CO2 transporter via diffusion | CO2 [extracellular space] ⇌ CO2 [cytosol] | several | - | none (spontaneous) | -
Deoxyadenosine transport in via proton symport | Deoxyadenosine [extracellular space] + H+ [extracellular space] → Deoxyadenosine [cytosol] + H+ [cytosol] | several | - | FF104_RS13230 | -
Deoxycytidine transport in via proton symport | Deoxycytidine [extracellular space] + H+ [extracellular space] → Deoxycytidine [cytosol] + H+ [cytosol] | several | - | FF104_RS13230 | -
D lactate transport via proton symport | H+ [extracellular space] + D-Lactate [extracellular space] ⇌ H+ [cytosol] + D-Lactate [cytosol] | several | - | WP_002579900.1 | -
Deoxyribose transport via ABC system | ATP [cytosol] + H2O [cytosol] + Deoxyribose [extracellular space] → ADP [cytosol] + H+ [cytosol] + Phosphate [cytosol] + Deoxyribose [cytosol] | several | - | FF104_RS13810 and WP_002581698.1 and WP_024041319.1 and WP_058371961.1 | -
Deoxyuridine transport in via proton symport | Deoxyuridine [extracellular space] + H+ [extracellular space] → Deoxyuridine [cytosol] + H+ [cytosol] | several | - | FF104_RS13230 | -
Guanine reversible transport via proton symport | Guanine [extracellular space] + H+ [extracellular space] → Guanine [cytosol] + H+ [cytosol] | several | - | FF104_RS05460 or WP_046058322.1 | -
H2O transport via diffusion | H2O [extracellular space] ⇌ H2O [cytosol] | several | - | none (spontaneous) | -
H2St | Hydrogen sulfide [extracellular space] ⇌ Hydrogen sulfide [cytosol] | several | - | none (spontaneous) | -
Hypoxanthine reversible transport via proton symport | H+ [extracellular space] + Hypoxanthine [extracellular space] → H+ [cytosol] + Hypoxanthine [cytosol] | several | - | FF104_RS05460 or WP_046058322.1 | -
Potassium reversible transport  via proton symport | H+ [extracellular space] + Potassium [extracellular space] → H+ [cytosol] + Potassium [cytosol] | several | - | WP_002580016.1 or WP_003428116.1 or (WP_003428116.1 and WP_058141867.1) or (WP_003428116.1 and WP_058146552.1) | -
Maltotetraose transport via ABC system | ATP [cytosol] + H2O [cytosol] + Maltotetraose [extracellular space] → ADP [cytosol] + H+ [cytosol] + Maltotetraose [cytosol] + Phosphate [cytosol] | several | 3.6.3 | WP_058142196.1 and WP_058142197.1 and WP_058142198.1 | -
Mannose-6-phosphate transport via phosphate antiport | 2 Phosphate [cytosol] + D-Mannose 6-phosphate [extracellular space] → D-Mannose 6-phosphate [cytosol] + 2 Phosphate [extracellular space] | several | - | WP_003410990.1 | -
Sodium proton antiporter  HNA is 11 | Sodium [cytosol] + H+ [extracellular space] → H+ [cytosol] + Sodium [extracellular space] | several | - | WP_003430289.1 or WP_024040543.1 or WP_043665539.1 | -
Ammonia reversible transport | Ammonium [extracellular space] ⇌ Ammonium [cytosol] | several | - | WP_002582885.1 or WP_003428830.1 or WP_058146723.1 (can also be spontaneous) | -
NO transport (diffusion) | Nitric oxide [extracellular space] ⇌ Nitric oxide [cytosol] | several | - | - | -
O2 transport  diffusion | O2 [extracellular space] ⇌ O2 [cytosol] | several | - | none (spontaneous) | -
Phosphate reversible transport via symport | H+ [extracellular space] + Phosphate [extracellular space] ⇌ H+ [cytosol] + Phosphate [cytosol] | several | - | WP_058141647.1 | -
L proline reversible transport via proton symport | H+ [extracellular space] + L-Proline [extracellular space] ⇌ H+ [cytosol] + L-Proline [cytosol] | several | - | WP_058142094.1 | -
Na+/Proline-L symporter | Sodium [extracellular space] + L-Proline [extracellular space] → Sodium [cytosol] + L-Proline [cytosol] | several | - | WP_058142094.1 | -
L-serine via sodium symport | Sodium [extracellular space] + L-Serine [extracellular space] → Sodium [cytosol] + L-Serine [cytosol] | several | - | WP_002581737.1 | -
Spermidine transport out via proton antiport | Spermidine [cytosol] + H+ [extracellular space] → H+ [cytosol] + Spermidine [extracellular space] | several | - | WP_058146635.1 | -
Succinate transport via proton symport | H+ [extracellular space] + Succinate [extracellular space] ⇌ H+ [cytosol] + Succinate [cytosol] | several | - | - | -
L-threonine  via sodium symport | Sodium [extracellular space] + L-Threonine [extracellular space] → Sodium [cytosol] + L-Threonine [cytosol] | several | - | WP_002581737.1 | -
Uracil transport via facilated diffusion | Uracil [extracellular space] ⇌ Uracil [cytosol] | several | - | WP_058141729.1 | -
Uridine transport in via proton symport | H+ [extracellular space] + Uridine [extracellular space] → H+ [cytosol] + Uridine [cytosol] | several | - | FF104_RS13230 | -

Subsystem: Transport, extracellular